SRR9220424.asm1 (Gibbons-Lab/2021_microbiome_course_data): Coenzymes and prosthetic groups
Organism: an organism or community that the file does not name
5 reactions and 5 genes.
The model file names no subsystems; reactions are grouped by the subsystem or pathway that their identifiers have in BiGG, VMH, KEGG or MetaCyc, so a group may be only a fragment of its pathway.

1. 4 amino 5 hydroxymethyl 2 methylpyrimidine synthetase (AHMMPS_1)
   5-amino-1-(5-phospho-D-ribosyl)imidazole + H2O -> 4-Amino-5-hydroxymethyl-2-methylpyrimidine + Glycolaldehyde + 0.5 O2 + Phosphate  (cytosol)
   Genes: k79_205_1 or k79_498_1

2. Biotin synthase (BTS_1), EC 2.8.1.6
   Dethiobiotin + 2 Sulfur -> Biotin + Hydrogen sulfide  (cytosol)
   Genes: k79_541_3

3. Uroporphyrinogen methyltransferase (UPP3MT_2), EC 2.1.1.107
   2 S-Adenosyl-L-methionine + Uroporphyrinogen III -> 2 S-Adenosyl-L-homocysteine + 2 H+ + Dihydrosirohydrochlorin  (cytosol)
   Genes: k79_247_8

4. Sirohydrochlorin dehydrogenase  NAD (SHCHD2_1), EC 1.3.1.76
   Nicotinamide adenine dinucleotide + Dihydrosirohydrochlorin -> H+ + Nicotinamide adenine dinucleotide - reduced + Sirohydrochlorin  (cytosol)
   Genes: k79_247_6

5. Sirohydrochlorin ferrochetalase (SHCHF_2), EC 4.99.1.4
   Fe2+ + Sirohydrochlorin -> 2 H+ + Siroheme  (cytosol)

Genes: k79_205_1, k79_498_1, k79_541_3, k79_247_6, k79_247_8